One subsystem of 525381.4 (emmamglass/PATHGENN), a genome-scale metabolic model of Streptococcus pneumoniae TCH8431/19A: 15 reactions and 21 genes.
The model file names no subsystems; reactions are grouped by the subsystem or pathway that their identifiers have in BiGG, VMH, KEGG or MetaCyc, so a group may be only a fragment of its pathway.
Gene identifiers with a prefix, such as spd:SPD_1025, appear to be sequence matches in KEGG and can belong to other species.

1. dihydrolipoylprotein:NAD+ oxidoreductase, EC 1.8.1.4
   Dihydrolipolprotein + NAD <-> Lipoylprotein + NADH + H+  (cytosol)
   Genes: spd:SPD_1025

2. Homoserine Dehydrogenase, EC 1.1.1.3
   L-Homoserine + NAD <-> L-Aspartate4-semialdehyde + NADH + H+  (cytosol)
   Genes: snd:MYY_0927

3. Homoserine Dehydrogenase, EC 1.1.1.3
   NADP + L-Homoserine <-> NADPH + H+ + L-Aspartate4-semialdehyde  (cytosol)
   Genes: snd:MYY_0927

4. L-2,4-diaminobutyrate:2-oxoglutarate 4-aminotransferase, EC 2.6.1.-, 2.6.1.76
   L-Glutamate + L-Aspartate4-semialdehyde <-> L-2,4-Diaminobutyrate + 2-Oxoglutarate  (cytosol)
   Genes: mmob:F6R98_00885

5. Aspartate-Semialdehyde Dehydrogenase, EC 1.2.1.11
   NADPH + H+ + 4-Phospho-L-aspartate <-> NADP + Phosphate + L-Aspartate4-semialdehyde  (cytosol)
   Genes: kci:CKCE_0405 or snv:SPNINV200_09340

6. R09800, EC 3.5.4.44
   Ectoine + H2O <-> (2S)-2-acetamido-4-aminobutanoate  (cytosol)
   Genes: palg:HFP57_02005 or gtn:GTNG_2272

7. Aspartate Kinase, EC 2.7.2.4
   ATP + L-Aspartate <-> 4-Phospho-L-aspartate + ADP  (cytosol)
   Genes: spd:SPD_0377

8. ATP:L-homoserine O-phosphotransferase, EC 2.7.1.39
   ATP + L-Homoserine -> O-Phospho-L-homoserine + ADP + H+  (cytosol)
   Genes: snu:SPNA45_00843 or snt:SPT_0914

9. O-Phospho-L-homoserine phospho-lyase (adding water), EC 4.2.3.1, 4.2.99.2
   H2O + O-Phospho-L-homoserine -> Phosphate + L-Threonine  (cytosol)
   Genes: snt:SPT_2061

10. L-serine dehydratase, EC 4.3.1.19
   L-Threonine -> NH3 + 2-Oxobutyrate  (cytosol)
   Genes: sjj:SPJ_0433

11. L-O-Phosphoserine phosphohydrolase, EC 3.1.3.3
   phosphoserine + H2O -> Phosphate + L-Serine  (cytosol)
   Genes: ddl:Desdi_2064 or spx:SPG_1043 or obj:EIO64_02585

12. L-Serine Ammonia-Lyase, EC 4.2.1.13, 4.3.1.17, 4.3.1.19
   L-Serine -> NH3 + Pyruvate  (cytosol)
   Genes: spn:SP_0106 or sjj:SPJ_0433 or spn:SP_0105

13. 5,10-Methylenetetrahydrofolate:glycine hydroxymethyltransferase, EC 2.1.2.1
   L-Serine + Tetrahydrofolate <-> H2O + Glycine + 5-10-Methylenetetrahydrofolate  (cytosol)
   Genes: fnc:HMPREF0946_01282 or snt:SPT_1076

14. Tryptophan Synthase, EC 4.2.1.20
   L-Serine + Indoleglycerol phosphate <-> H2O + L-Tryptophan + Glyceraldehyde3-phosphate  (cytosol)
   Genes: snt:SPT_1734 or snt:SPT_1735

15. L-Serine Hydro-Lyase (Adding Homocysteine; L-Cystathionine-Forming), EC 4.2.1.22
   L-Serine + Homocysteine -> H2O + (2R)-2-azaniumyl-4-{[(2R)-2-azaniumyl-2-carboxylatoethyl]sulfanyl}butanoate  (cytosol)

Genes: spn:SP_0106, sjj:SPJ_0433, spn:SP_0105, spd:SPD_1025, snd:MYY_0927, palg:HFP57_02005, gtn:GTNG_2272, spd:SPD_0377, fnc:HMPREF0946_01282, snt:SPT_1076, snt:SPT_1734, snt:SPT_1735, snu:SPNA45_00843, snt:SPT_0914, mmob:F6R98_00885, snt:SPT_2061, kci:CKCE_0405, snv:SPNINV200_09340, ddl:Desdi_2064, spx:SPG_1043, obj:EIO64_02585

Subsystem: Glycine, serine and threonine metabolism